Amino acids and related molecules in an organism or community that the file does not name
Subsystem of SRR9274948.asm1 (Gibbons-Lab/2021_microbiome_course_data), a genome-scale metabolic model of an organism or community that the file does not name. It holds 16 reactions and 10 genes.
The model file names no subsystems; reactions are grouped by the subsystem or pathway that their identifiers have in BiGG, VMH, KEGG or MetaCyc, so a group may be only a fragment of its pathway.

1. Tetrahydrodipicolinate acetyltransferase (APATi), EC 2.3.1.-, 2.3.1.89
   Acetyl-CoA + H2O + 2,3,4,5-Tetrahydrodipicolinate ⇌ N Acetyl L 2 amino 6 oxopimelate + CoA  (cytosol)
   Rhea 13085, 13086; KEGG R04364; MetaNetX MNXR95864

2. Acetyl L L diaminopimelate aminotransferase (APTA1i)
   N Acetyl L 2 amino 6 oxopimelate + L-Glutamate → N6 Acetyl LL 2 6 diaminopimelate + 2-Oxoglutarate  (cytosol)
   Genes: k141_17_20
   MetaNetX MNXR95903

3. N6 acetyl LL 2 6 diaminoheptanedioate amidohydrolase (ADPDA)
   N6 Acetyl LL 2 6 diaminopimelate + H2O ⇌ LL-2,6-Diaminoheptanedioate + Acetate  (cytosol)
   MetaNetX MNXR95477

4. Dihydroxy acid dehydratase  2 3 dihydroxy 3 methylpentanoate (DHAD3)
   (R)-2,3-Dihydroxy-3-methylpentanoate → R 2 Oxo 3 methylpentanoate + H2O  (cytosol)
   Genes: k141_33_6
   MetaNetX MNXR97360

5. Isoleucine dehydrogenase (ILEDHr), EC 1.4.1.20, 1.4.1.9
   H2O + L-Isoleucine + NAD+ ⇌ R 2 Oxo 3 methylpentanoate + H+ + NADH + Ammonium  (cytosol)
   MetaNetX MNXR100816

6. Imidazole glycerol 3 phosphate synthase (IG3PS_1), EC 2.4.2.-, 4.1.3.-
   L-Glutamine + 5-[(5-phospho-1-deoxyribulos-1-ylamino)methylideneamino]-1-(5-phosphoribosyl)imidazole-4-carboxamide → 5-Amino-1-(5-Phospho-D-ribosyl)imidazole-4-carboxamide + D-erythro-1-(Imidazol-4-yl)glycerol 3-phosphate + L-Glutamate + H+  (cytosol)
   Genes: k141_10_10 or (k141_10_10 and k141_52_38)
   Rhea 24793, 24794; KEGG R04558; MetaNetX MNXR100811

7. Imidazoleglycerol phosphate dehydratase (IGPDH_1), EC 4.2.1.19
   D-erythro-1-(Imidazol-4-yl)glycerol 3-phosphate → H2O + 3-(Imidazol-4-yl)-2-oxopropyl phosphate  (cytosol)
   Genes: k141_52_40
   Rhea 11040, 11041; KEGG R03457; MetaNetX MNXR100813

8. Ornithine transacetylase (ORNTAC_1), EC 2.3.1.35
   N2-Acetyl-L-ornithine + L-Glutamate ⇌ N-Acetyl-L-glutamate + L Ornithine  (cytosol)
   Genes: k141_40_94
   Rhea 15349, 15350; KEGG R02282; MetaNetX MNXR102221

9. Ornithine carbamoyltransferase (OCBT_1), EC 2.1.3.3
   Carbamoyl phosphate + L Ornithine ⇌ L-Citrulline + H+ + Phosphate  (cytosol)
   Genes: k141_40_97
   Rhea 19513, 19514; KEGG R01398; MetaNetX MNXR102137

10. L methionine S oxide reductase  trdrd (METSR_S1), EC 1.8.4.13, 1.8.4.14
   L Methionine S oxide + Reduced thioredoxin → H2O + L-Methionine + Oxidized thioredoxin  (cytosol)
   Genes: k141_54_7
   KEGG R02025; MetaNetX MNXR101484

11. L methionine R oxide  H2O2 (METSR_R2)
   Hydrogen peroxide + L-Methionine → H2O + L methionine R oxide  (cytosol)
   Genes: k141_54_7
   MetaNetX MNXR101486

12. L methionine R oxide reductase  trdrd (METSR_R1)
   L methionine R oxide + Reduced thioredoxin → H2O + L-Methionine + Oxidized thioredoxin  (cytosol)
   Genes: k141_54_7
   MetaNetX MNXR101485

13. Phosphoribosyl AMP cyclohydrolase (PRAMPC_1), EC 3.5.4.19
   H2O + 1-(5-Phosphoribosyl)-AMP → 1-(5-Phosphoribosyl)-5-[(5-phosphoribosylamino)methylideneamino]imidazole-4-carboxamide  (cytosol)
   Genes: k141_10_9
   Rhea 20049, 20050; KEGG R04037; MetaNetX MNXR103154

14. Sulfinoalanine decarboxylase (SALADC2), EC 4.1.1.15, 4.1.1.29
   L-Cysteate + H+ → CO2 + Taurine  (cytosol)
   Rhea 25221, 25222; KEGG R01682; MetaNetX MNXR101032

15. O succinylhomoserine lyase  methanethiol (SHSL3), EC 4.2.99.9
   Methanethiol + O-Succinyl-L-homoserine → H+ + L-Methionine + Succinate  (cytosol)
   Genes: k141_33_109
   MetaNetX MNXR104383

16. Tryptophanase  L cysteine (TRPAS1), EC 4.4.1.1, 4.4.1.28, 4.4.1.8
   L-Cysteine + H2O → Hydrogen sulfide + Ammonium + Pyruvate  (cytosol)
   Genes: k141_33_109
   Rhea 24931, 24932; KEGG R00782; MetaNetX MNXR96994